One subsystem of 2047.689 (emmamglass/PATHGENN), a genome-scale metabolic model of Rothia dentocariosa: 69 reactions and 74 genes.
The model file names no subsystems; reactions are grouped by the subsystem or pathway that their identifiers have in BiGG, VMH, KEGG or MetaCyc, so a group may be only a fragment of its pathway.
The model names genes by KEGG entries, such as pmob:HG718_01310. These are probably homologs, not this organism's own genes.

reaction | equation | compartment | EC | gene rule | PMID
Sulfate Adenylyltransferase | APS + PPi → Sulfate + ATP | cytosol | 2.7.7.4 | pmob:HG718_01310 or nio:NITINOP_1277 or lagg:B0E33_03325 or brk:CWS35_01960 or brc:BCCGELA001_32535 or psim:KR76_22530 | -
Adenylylsulfate Kinase | ATP + APS ⇌ 3-phosphoadenylylsulfate + ADP + H+ | cytosol | 2.7.1.25 | pmob:HG718_01310 or nio:NITINOP_1277 or lagg:B0E33_03325 or brk:CWS35_01960 or brc:BCCGELA001_32535 | -
2',3'-Cyclic GMP 3'-nucleotidohydrolase | 2',3'-Cyclic GMP + H2O ⇌ Gp + H+ | cytosol | 3.1.4.16 | ova:OBV_40530 | -
3'-nucleotidase (GMP) | H2O + Gp → Guanosine + Phosphate | cytosol | 3.1.3.6 | ova:OBV_40530 | -
5'-AMP nucleotidase | H2O + GMP ⇌ Phosphate + Guanosine | cytosol | 3.1.3.5 | rter:IDM49_10955 or brr:C1N80_05030 or bana:BARAN1_0251 | -
2',3'-Cyclic AMP 3'-nucleotidohydrolase | 2',3'-Cyclic AMP + H2O ⇌ 3'-AMP + H+ | cytosol | 3.1.4.16 | ova:OBV_40530 | -
3'-Adenosine monophosphate phosphohydrolase | H2O + 3'-AMP → Adenosine + Phosphate | cytosol | 3.1.3.6 | ova:OBV_40530 | -
Guanine Deaminase | Guanine + H2O + H+ → XAN + NH3 | cytosol | 3.5.4.3 | blut:EW640_03955 | -
Xmp:Pyrophosphate Phosphoribosyltransferase | PRPP + XAN → PPi + H+ + XMP | cytosol | 2.4.2.22, 2.4.2.8 | rdn:HMPREF0733_10720 | -
IMP dehydrogenase | IMP + H2O + NAD ⇌ XMP + NADH + H+ | cytosol | 1.1.1.205 | mema:MMAB1_1008 or rdn:HMPREF0733_10245 or rdn:HMPREF0733_10246 | -
Gmp Synthetase | ATP + NH3 + XMP → PPi + AMP + 3 H+ + GMP | cytosol | 6.3.4.1, 6.3.5.2 | rdn:HMPREF0733_10234 | -
Guanylate Kinase | ATP + H+ + GMP ⇌ ADP + GDP | cytosol | 2.7.4.8 | pvn:A7sIIA15_03470 or rdn:HMPREF0733_11986 | -
GMP synthase | H2O + ATP + L-Glutamine + XMP → PPi + AMP + L-Glutamate + 3 H+ + GMP | cytosol | 6.3.5.2 | rdn:HMPREF0733_10234 | -
Xanthosine 5'-Phosphate Phosphohydrolase | H2O + XMP → Xanthosine + Phosphate | cytosol | 3.1.3.5 | rter:IDM49_10955 or brr:C1N80_05030 or bana:BARAN1_0251 | -
Adenylate Cyclase, Nucleus | ATP → cAMP + PPi + H+ | cytosol | 4.6.1.1 | fre:Franean1_6440 or rhl:LPU83_pLPU83d0820 or arp:NIES39_E02730 or lfs:HFV01_24045 or rdn:HMPREF0733_11499 or ter:Tery_3412 or bof:FQV39_14725 or aba:Acid345_2395 or fri:FraEuI1c_6737 or roo:G5S37_22370 or mfn:Ga0123462_0378 | -
Adenosine 3',5'-Phosphate 5'-Nucleotidohydrolase, Nucleus | H2O + cAMP → AMP + H+ | cytosol | 3.1.4.17, 3.1.4.53 | ccoh:SAMEA4530647_0482 | -
Guanylate Cyclase, Nucleus | GTP → cGMP + PPi + H+ | cytosol | 4.6.1.1, 4.6.1.2 | fre:Franean1_6440 or rhl:LPU83_pLPU83d0820 or arp:NIES39_E02730 or lfs:HFV01_24045 or rdn:HMPREF0733_11499 or ter:Tery_3412 or bof:FQV39_14725 or aba:Acid345_2395 or fri:FraEuI1c_6737 or roo:G5S37_22370 or mfn:Ga0123462_0378 | -
Phosphoribosylaminoimidazole-Succinocarboxamide Synthetase | 5'-Phosphoribosyl-4-carboxy-5-aminoimidazole + ATP + L-Aspartate → SAICAR + ADP + Phosphate + 2 H+ | cytosol | 6.3.2.6 | rdn:HMPREF0733_10503 or pra:PALO_01055 | -
6-N-(1,2-Dicarboxyethyl)Amp Amp-Lyase | SAICAR ⇌ Fumarate + AICAR | cytosol | 4.3.2.2 | rdn:HMPREF0733_10630 | -
6-N-(1,2-dicarboxyethyl)AMP AMP-lyase | Adenylosuccinate ⇌ AMP + Fumarate | cytosol | 4.3.2.2 | rdn:HMPREF0733_10630 | -
10-Formyltetrahydrofolate:5'-phosphoribosyl-5-amino-4- | AICAR + 10-Formyltetrahydrofolate ⇌ FAICAR + Tetrahydrofolate | cytosol | 2.1.2.3 | raj:RA11412_1012 | -
Phosphoribosylglycinamide Formyltransferase | 10-Formyltetrahydrofolate + GAR ⇌ H+ + Tetrahydrofolate + N-Formyl-GAR | cytosol | 2.1.2.2 | rdn:HMPREF0733_11347 | -
Phosphoribosylformylglycinamidine Synthase | N-Formyl-GAR + H2O + ATP + L-Glutamine → 5'-Phosphoribosylformylglycinamidine + ADP + Phosphate + L-Glutamate + H+ | cytosol | 6.3.5.3 | opr:Ocepr_0685 or taci:TDSAC_1210 | -
Phosphoribosylformylglycinamidine Cyclo-Ligase | ATP + 5'-Phosphoribosylformylglycinamidine ⇌ AIR + ADP + Phosphate + H+ | cytosol | 6.3.3.1 | rdn:HMPREF0733_10512 | -
5-Amino-1-(5-Phospho-D-Ribosyl)Imidazole:Carbon-Dioxide Ligase (Adp-Forming) | ATP + H2CO3 + AIR → 5-phosphoribosyl-5-carboxyaminoimidazole + ADP + Phosphate + 2 H+ | cytosol | 6.3.4.18 | rdn:HMPREF0733_11396 | -
IMP 1,2-hydrolase (decyclizing) | FAICAR → H2O + IMP | cytosol | 2.1.2.3, 3.5.4.10 | raj:RA11412_1012 | -
ADENYLOSUCCINATE-SYNTHASE-RXN | GTP + L-Aspartate + IMP → Adenylosuccinate + Phosphate + GDP + 2 H+ | cytosol | 6.3.4.4 | rdn:HMPREF0733_11122 | -
5'-AMP nucleotidase | H2O + IMP ⇌ Inosine + Phosphate | cytosol | 3.1.3.5, 3.1.3.99 | rter:IDM49_10955 or brr:C1N80_05030 or bana:BARAN1_0251 | -
APS:ATP adenylyltransferase | ATP + APS → AppppA + Sulfate + H+ | cytosol | 2.7.7.53 | rdn:HMPREF0733_12027 or bcv:Bcav_1499 | -
P1,P4-Bis(5'-Adenosyl)-Tetraphosphate Adenylohydrolase | H2O + AppppA ⇌ ATP + AMP + H+ | cytosol | 3.6.1.17, 3.6.1.61 | ruk:A4V00_00475 or tth:TT_C1859 | -
ADP:ATP adenylyltransferase | ATP + ADP → Phosphate + H+ + AppppA | cytosol | 2.7.7.53 | rdn:HMPREF0733_12027 or bcv:Bcav_1499 | -
GTP:pyruvate 2-O-phosphotransferase | GDP + Phosphoenolpyruvate + H+ ⇌ Pyruvate + GTP | cytosol | 2.7.1.40 | rdn:HMPREF0733_11827 | -
dATP:pyruvate O2-phosphotransferase | dGDP + Phosphoenolpyruvate + H+ ⇌ dGTP + Pyruvate | cytosol | 2.7.1.40 | rdn:HMPREF0733_11827 | -
dATP:pyruvate 2-O-phosphotransferase | dADP + Phosphoenolpyruvate + H+ ⇌ dATP + Pyruvate | cytosol | 2.7.1.40 | rdn:HMPREF0733_11827 | -
Dadp Phosphotransferase | ATP + dADP ⇌ ADP + dATP | cytosol | 2.7.4.6 | rdn:HMPREF0733_12074 | -
2'-Deoxyguanosine 5'-triphosphate diphosphohydrolase | H2O + dGTP → PPi + 2 H+ + dGMP | cytosol | 3.6.1.-, 3.6.1.19 | cst:CLOST_0588 or rdn:HMPREF0733_11744 or htq:FRZ44_51300 or kfv:AS188_07005 | -
Dgmp Phosphotransferase | dGMP + ATP + H+ ⇌ ADP + dGDP | cytosol | 2.7.4.12, 2.7.4.8 | pvn:A7sIIA15_03470 or rdn:HMPREF0733_11986 | -
2'-Deoxyguanosine 5'-diphosphate:oxidized-thioredoxin | GDP + trdrd ⇌ H2O + dGDP + trdox | cytosol | 1.17.4.1 | rdn:HMPREF0733_12052 or pzi:CWO85_01355 or rdn:HMPREF0733_12051 or mkr:MKOR_38700 | -
Dgdp Phosphotransferase | ATP + dGDP ⇌ ADP + dGTP | cytosol | 2.7.4.6 | rdn:HMPREF0733_12074 | -
dGTP triphosphohydrolase | H2O + dGTP ⇌ Triphosphate + Deoxyguanosine + H+ | cytosol | 3.1.5.1 | rdn:HMPREF0733_11524 | -
2'-Deoxyadenosine 5'-diphosphate:oxidized-thioredoxin | ADP + trdrd ⇌ H2O + dADP + trdox | cytosol | 1.17.4.1 | rdn:HMPREF0733_12052 or pzi:CWO85_01355 or rdn:HMPREF0733_12051 or mkr:MKOR_38700 | -
Atp:Damp Phosphotransferase | ATP + H+ + dAMP ⇌ ADP + dADP | cytosol | 2.7.4.11, 2.7.4.3 | rdn:HMPREF0733_10281 | -
2'-Deoxyguanosine 5'-monophosphate phosphohydrolase | H2O + dGMP → Deoxyguanosine + Phosphate | cytosol | 3.1.3.5 | rter:IDM49_10955 or brr:C1N80_05030 or bana:BARAN1_0251 | -
3.6.4.9-RXN | H2O + ATP → ADP + Phosphate + H+ | cytosol | 3.6.1.15, 3.6.1.3, 3.6.1.5 | dpy:BA022_03915 or mev:Metev_1037 or mana:MAMMFC1_02834 or rdn:HMPREF0733_10765 or aaxa:NCTC10138_00241 | -
Adp-Ribose Pyrophosphatase | ADPribose + H2O → AMP + 2 H+ + ribose-5-phosphate | cytosol | 3.6.1.-, 3.6.1.13, 3.6.1.21 | dku:Desku_1218 or mla:Mlab_0185 | -
GTP diphosphohydrolase (diphosphate-forming) | H2O + GTP → PPi + 2 H+ + GMP | cytosol | 3.6.1.19, 3.6.1.8 | cst:CLOST_0588 or rdn:HMPREF0733_11744 or htq:FRZ44_51300 or kfv:AS188_07005 | -
5'-Nucleotidase | H2O + AMP → Phosphate + Adenosine | cytosol | 3.1.3.5 | rter:IDM49_10955 or brr:C1N80_05030 or bana:BARAN1_0251 | -
2'-Deoxyadenosine 5'-monophosphate phosphohydrolase | dAMP + H2O → Deoxyadenosine + Phosphate | cytosol | 3.1.3.5 | rter:IDM49_10955 or brr:C1N80_05030 or bana:BARAN1_0251 | -
Amp Phosphoribohydrolase | H2O + AMP ⇌ alpha-D-Ribose 5-phosphate + Adenine | cytosol | 3.2.2.4 | adp:NCTC12871_01585 | -
ADENPRIBOSYLTRAN-RXN | PRPP + Adenine → PPi + AMP + H+ | cytosol | 2.4.2.7, 2.4.2.8 | rdn:HMPREF0733_10720 or syf:Synpcc7942_2454 or rdn:HMPREF0733_11613 | -
5-carboxyamino-1-(5-phospho-D-ribosyl)imidazole carboxymutase | 5'-Phosphoribosyl-4-carboxy-5-aminoimidazole → 5-phosphoribosyl-5-carboxyaminoimidazole + H+ | cytosol | 5.4.99.18 | rdn:HMPREF0733_11395 | -
Hypoxanthine Phosphoribosyltransferase | HYXN + PRPP → PPi + H+ + IMP | cytosol | 2.4.2.8 | rdn:HMPREF0733_10720 | -
Diphosphate 5-Phospho-Alpha-D-Ribosyltransferase | PRPP + Guanine → PPi + H+ + GMP | cytosol | 2.4.2.22, 2.4.2.7, 2.4.2.8 | rdn:HMPREF0733_10720 or syf:Synpcc7942_2454 or rdn:HMPREF0733_11613 | -
ATP:IDP phosphotransferase | ATP + IDP ⇌ ADP + ITP | cytosol | 2.7.4.6 | rdn:HMPREF0733_12074 | -
Inosine 5'-triphosphate pyrophosphohydrolase | ITP + H2O → PPi + 2 H+ + IMP | cytosol | 3.6.1.-, 3.6.1.19, 3.6.1.8 | cst:CLOST_0588 or rdn:HMPREF0733_11744 or htq:FRZ44_51300 or kfv:AS188_07005 | -
ATP:ADP phosphatransferase | → | several | - | rdn:HMPREF0733_12074 | - Closed in the default model.
Gdp Phosphotransferase | ATP + GDP ⇌ ADP + GTP | cytosol | 2.7.4.6 | rdn:HMPREF0733_12074 | -
Atp:Didp Phosphotransferase | dIDP + ATP ⇌ dITP + ADP | cytosol | 2.7.4.6 | rdn:HMPREF0733_12074 | -
2'-Deoxyinosine-5'-triphosphate pyrophosphohydrolase | dITP + H2O → dIMP + PPi + 2 H+ | cytosol | 3.6.1.-, 3.6.1.19 | cst:CLOST_0588 or rdn:HMPREF0733_11744 or htq:FRZ44_51300 or kfv:AS188_07005 | -
1-(5'-Phosphoribosyl)-5-Amino-4-Imidazolecarboxamide:Pyrophosphate Phosphoribosyltransferase | 5-Amino-4-imidazolecarboxyamide + PRPP → AICAR + PPi + H+ | cytosol | 2.4.2.7 | syf:Synpcc7942_2454 or rdn:HMPREF0733_11613 | -
P1,P4-Bis(5'-nucleosyl)-tetraphosphate nucleotidohydrolase | XppppX + H2O → H+ + XMP + XTP | cytosol | 3.6.1.17 | ruk:A4V00_00475 or tth:TT_C1859 | -
XTP pyrophosphohydrolase | XTP + H2O → PPi + 2 H+ + XMP | cytosol | 3.6.1.-, 3.6.1.19, 3.6.1.66 | cst:CLOST_0588 or rdn:HMPREF0733_11744 or htq:FRZ44_51300 or kfv:AS188_07005 | -
Bis(5'-Nucleosyl)-Tetraphosphatase (Asymmetrical) | GppppG + H2O → GTP + H+ + GMP | cytosol | 3.6.1.17 | ruk:A4V00_00475 or tth:TT_C1859 | -
Adenylokinase | ATP + AMP + H+ ⇌ 2 ADP | cytosol | 2.7.4.3 | rdn:HMPREF0733_10281 | -
Gtp Diphosphokinase | ATP + GTP ⇌ AMP + 2 H+ + Guanosine 5'-triphosphate,3'-diphosphate | cytosol | 2.7.6.5 | rdn:HMPREF0733_12015 | -
Guanosine-5'-Triphosphate,3'-Diphosphate Pyrophosphatase | Guanosine 5'-triphosphate,3'-diphosphate + H2O → Phosphate + H+ + Guanosine 3',5'-bis(diphosphate) | cytosol | 3.6.1.11, 3.6.1.40 | rdn:HMPREF0733_10449 or mlu:Mlut_05000 or rdn:HMPREF0733_11371 | -
Guanosine-3',5'-bis(diphosphate) 3'-pyrophosphohydrolase | Guanosine 3',5'-bis(diphosphate) + H2O → PPi + GDP | cytosol | 3.1.7.2 | dug:HH213_02990 or rdn:HMPREF0733_12015 | -
Glutamine Ribosylpyrophosphate 5-Phosphate Amidotransferase | H2O + L-Glutamine + PRPP → PPi + L-Glutamate + H+ + 5-Phosphoribosylamine | cytosol | 2.4.2.14 | rdn:HMPREF0733_10511 | -
Phosphoribosylglycinamide Synthetase | 5-Phosphoribosylamine + ATP + Glycine → ADP + Phosphate + H+ + GAR | cytosol | 6.3.4.13 | raj:RA11412_0071 | -

Genes: pmob:HG718_01310, nio:NITINOP_1277, lagg:B0E33_03325, brk:CWS35_01960, brc:BCCGELA001_32535, psim:KR76_22530, ova:OBV_40530, blut:EW640_03955, fre:Franean1_6440, rhl:LPU83_pLPU83d0820, arp:NIES39_E02730, lfs:HFV01_24045, rdn:HMPREF0733_11499, ter:Tery_3412, bof:FQV39_14725, aba:Acid345_2395, fri:FraEuI1c_6737, roo:G5S37_22370, mfn:Ga0123462_0378, rdn:HMPREF0733_10503, pra:PALO_01055, opr:Ocepr_0685, taci:TDSAC_1210, rdn:HMPREF0733_12027, bcv:Bcav_1499, rdn:HMPREF0733_11827, rdn:HMPREF0733_11347, dug:HH213_02990, rdn:HMPREF0733_12015, dpy:BA022_03915, mev:Metev_1037, mana:MAMMFC1_02834, rdn:HMPREF0733_10765, aaxa:NCTC10138_00241, mema:MMAB1_1008, rdn:HMPREF0733_10245, rdn:HMPREF0733_10246, ccoh:SAMEA4530647_0482, rdn:HMPREF0733_12052, pzi:CWO85_01355, rdn:HMPREF0733_12051, mkr:MKOR_38700, rdn:HMPREF0733_11122, rdn:HMPREF0733_10449, mlu:Mlut_05000, rdn:HMPREF0733_11371, pvn:A7sIIA15_03470, rdn:HMPREF0733_11986, dku:Desku_1218, mla:Mlab_0185, cst:CLOST_0588, rdn:HMPREF0733_11744, htq:FRZ44_51300, kfv:AS188_07005, raj:RA11412_1012, rdn:HMPREF0733_10234, rter:IDM49_10955, brr:C1N80_05030, bana:BARAN1_0251, rdn:HMPREF0733_10512, rdn:HMPREF0733_11524, adp:NCTC12871_01585, rdn:HMPREF0733_11395, rdn:HMPREF0733_10720, syf:Synpcc7942_2454, rdn:HMPREF0733_11613, rdn:HMPREF0733_12074, rdn:HMPREF0733_10630, ruk:A4V00_00475, tth:TT_C1859, rdn:HMPREF0733_10281, raj:RA11412_0071, rdn:HMPREF0733_11396, rdn:HMPREF0733_10511

Subsystem: Purine metabolism